Aromatic Compounds Degradation, Nicotinic acid pathway in Pseudomonas putida KT2440
Subsystem of cdm-EX_zn2_e1-no_metals_zincContext_Model (extrevaro/e-merlin), a genome-scale metabolic model of Pseudomonas putida KT2440. It holds 3 reactions and 3 genes.
The model file names no subsystems; reactions are grouped by the subsystem or pathway that their identifiers have in BiGG, VMH, KEGG or MetaCyc, so a group may be only a fragment of its pathway.

1. Pyrazinamidase (PYRZAM), EC 3.5.1.107
   H2O + Maleamate -> Maleate + Ammonium  (cytosol)
   Genes: PP_3941

2. 6 hydroxynicotinic acid monooxygenase (6HNACMO), EC 1.14.13.114
   6-Hydroxynicotinate + 2 H+ + O2 + NADH -> CO2 + 2,5-Dihydroxypyridine + H2O + NAD+  (cytosol)
   Genes: PP_3944

3. 2 5 dihydroxypyridine dioxygenase (PYRDOX), EC 1.13.11.9
   2,5-Dihydroxypyridine + O2 -> H+ + N-Formyl maleamic acid  (cytosol)
   Genes: PP_3945